Cardiolipin Biosynthesis CL(10:0/13:0/a-15:0/17:0) (SMP0177199, PW178891)

Organism: Homo sapiens
Category: Metabolic

Description:
Cardiolipin (CL) is an important component of the inner mitochondrial membrane where it constitutes about 20% of the total lipid composition. It is essential for the optimal function of numerous enzymes that are involved in mitochondrial energy metabolism (Wikipedia). Cardiolipin biosynthesis occurs mainly in the mitochondria, but there also exists an alternative synthesis route for CDP-diacylglycerol that takes place in the endoplasmic reticulum. This second route may supplement this pathway. All membrane-localized enzymes are coloured dark green in the image. First, dihydroxyacetone phosphate (or glycerone phosphate) from glycolysis is used by the cytosolic enzyme glycerol-3-phosphate dehydrogenase [NAD(+)] to synthesize sn-glycerol 3-phosphate. Second, the mitochondrial outer membrane enzyme glycerol-3-phosphate acyltransferase esterifies an acyl-group to the sn-1 position of sn-glycerol 3-phosphate to form 1-acyl-sn-glycerol 3-phosphate (lysophosphatidic acid or LPA). Third, the enzyme 1-acyl-sn-glycerol-3-phosphate acyltransferase converts LPA into phosphatidic acid (PA or 1,2-diacyl-sn-glycerol 3-phosphate) by esterifying an acyl-group to the sn-2 position of the glycerol backbone. PA is then transferred to the inner mitochondrial membrane to continue cardiolipin synthesis. Fourth, magnesium-dependent phosphatidate cytidylyltransferase catalyzes the conversion of PA into CDP-diacylglycerol. Fifth, CDP-diacylglycerol--glycerol-3-phosphate 3-phosphatidyltransferase synthesizes phosphatidylglycerophosphate (PGP). Sixth, phosphatidylglycerophosphatase and protein-tyrosine phosphatase dephosphorylates PGP to form phosphatidylglycerol (PG). Last, cardiolipin synthase catalyzes the synthesis of cardiolipin by transferring a phosphatidyl group from a second CDP-diacylglycerol to PG. It requires a divalent metal cation cofactor.

Reactions among these elements:
1. Dihydroxyacetone phosphate + NADH => Glycerol 3-phosphate + NAD; enzyme: Glycerol-3-phosphate dehydrogenase [NAD(+)], cytoplasmic (GPD1)
2. Decanoyl-CoA + Glycerol 3-phosphate => Coenzyme A + LysoPA(10:0/0:0); enzyme: Glycerol-3-phosphate acyltransferase (GPAM), glycerol-3-phosphate acyltransferase
3. LysoPA(10:0/0:0) + Tridecanoyl-CoA => Coenzyme A + PA(10:0/13:0); enzyme: 1-Acyl-sn-glycerol-3-phosphate acyltransferase epsilon

Proteins:
Glycerol-3-phosphate dehydrogenase [NAD(+)], cytoplasmic (GPD1, P21695); 1-Acyl-sn-glycerol-3-phosphate acyltransferase epsilon (AGPAT5, Q9NUQ2); Phosphatidate cytidylyltransferase 2 (CDS2, O95674); CDP-diacylglycerol--glycerol-3-phosphate 3-phosphatidyltransferase, mitochondrial (PGS1, Q32NB8); Phosphatidylglycerophosphatase and protein-tyrosine phosphatase 1 (PTPMT1, Q8WUK0); Cardiolipin synthase (CRLS1, Q9UJA2); Glycerol-3-phosphate acyltransferase

Genes in the diagram:
GPAM

Metabolites:
Coenzyme A; Cytidine monophosphate; Cytidine triphosphate; Decanoyl-CoA; Dihydroxyacetone phosphate; Glycerol 3-phosphate; Hydrogen Ion; LysoPA(10:0/0:0); NAD; NADH; PA(10:0/13:0); PG(16:0/16:0); Phosphate; Pyrophosphate; Tridecanoyl-CoA; Water

References:
PMID 16678169, PMID 21173190, PMID 22409430, PMID 18238778, PMID 16460752, PMID 24549054, PMID 7772607, PMID 14702039, PMID 17974005